Novobiocin biosynthesis - Saccharolobus islandicus Y.G.57.14
KEGG pathway siy00401
Organism: Saccharolobus islandicus Y.G.57.14 (Prokaryotes > Archaea > Thermoproteota > Saccharolobus)
Projected from a reference pathway through KEGG orthologs, so not all of it need apply to this organism.
Class: Metabolism > Biosynthesis of other secondary metabolites

## Reactions
L-Tyrosine <=> 3-(4-Hydroxyphenyl)pyruvate. L-Tyrosine + 2-Oxoglutarate <=> 3-(4-Hydroxyphenyl)pyruvate + L-Glutamate (R00734, EC 2.6.1.1, 2.6.1.9). Catalysed by aspartate aminotransferase: YG5714_1319; histidinol-phosphate aminotransferase: YG5714_1544, YG5714_1749.
Prephenate => 3-(4-Hydroxyphenyl)pyruvate. Prephenate + NAD+ <=> 3-(4-Hydroxyphenyl)pyruvate + CO2 + NADH + H+ (R01728, EC 1.3.1.12). Catalysed by chorismate mutase / prephenate dehydrogenase: YG5714_1916.

## Compounds on the reference map, across all species
L-Tyrosine; L-Proline; Prephenate; 3-(4-Hydroxyphenyl)pyruvate; Coumermycin A1; Novobiocin; Clorobiocin; 3-Dimethylallyl-4-hydroxyphenylpyruvate; 3-Dimethylallyl-4-hydroxymandelic acid; 3-Dimethylallyl-4-hydroxybenzoate; 3-Dimethylallyl-4-hydroxybenzaldehyde; 3-Dimethylallyl-beta-hydroxy-L-tyrosyl-[pcp]; L-Tyrosyl-[pcp]; beta-Hydroxy-L-tyrosyl-[pcp]; beta-Keto-L-tyrosyl-[pcp]; 2-Hydroxy-beta-keto-L-tyrosyl-[pcp]; 3-Amino-4,7-dihydroxycoumarin; 3-Amino-4,7-dihydroxy-8-chlorocoumarin; L-Prolyl-[pcp]; Chlorobiocic acid; Novclobiocin 105; Novclobiocin 104; Novobiocic acid; Demethyldecarbamoylnovobiocin; Decarbamoylnovobiocin; 3-Methylpyrrole-2,4-dicarboxylic acid; Coumermic acid; Coumermycin D; dTDP-5-dimethyl-L-lyxose; Pyrrole-2-carbonyl-[pcp]; 8-Demethylnovobiocic acid; 5-[[(4,7-Dihydroxy-2-oxo-2H-1-benzopyran-3-yl)amino]carbonyl]-4-methyl-1H-pyrrole-3-carboxylate

## Drugs
Coumermycin (USAN)

## Related pathways
Arginine and proline metabolism; Phenylalanine, tyrosine and tryptophan biosynthesis; Polyketide sugar unit biosynthesis
